Pathway: Nicotinate and nicotinamide metabolism - Streptococcus suis D9 (serotype 7)
KEGG pathway ssq00760
Organism: Streptococcus suis D9 (serotype 7) (Prokaryotes > Bacteria > Bacilli > Streptococcus)
Projected from a reference pathway through KEGG orthologs, so not all of it need apply to this organism.
Class: Metabolism > Metabolism of cofactors and vitamins

## Reactions
  Nicotinate D-ribonucleotide <=> Deamino-NAD+. ATP + Nicotinate D-ribonucleotide <=> Diphosphate + Deamino-NAD+ (R03005, EC 2.7.7.18). Catalysed by nicotinate-nucleotide adenylyltransferase: SSUD9_0396.
  Deamino-NAD+ => NAD+. ATP + Deamino-NAD+ + Ammonia <=> AMP + Diphosphate + NAD+ (R00189, EC 6.3.1.5). Catalysed by NAD+ synthase: nadE (SSUD9_1681).
  Nicotinate D-ribonucleotide <=> Nicotinate. Nicotinate D-ribonucleotide + Diphosphate + ADP + Orthophosphate <=> Nicotinate + 5-Phospho-alpha-D-ribose 1-diphosphate + ATP + H2O + H+ (R01724, EC 6.3.4.21). Catalysed by nicotinate phosphoribosyltransferase: SSUD9_1680.
  Nicotinate D-ribonucleotide => Nicotinate D-ribonucleoside. Nicotinate D-ribonucleotide + H2O <=> Nicotinate D-ribonucleoside + Orthophosphate (R03346, EC 3.1.3.5). Catalysed by 2',3'-cyclic-nucleotide 2'-phosphodiesterase / 3'-nucleotidase / 5'-nucleotidase: sntC (SSUD9_1147); 5'-nucleotidase / UDP-sugar diphosphatase: SSUD9_2121.
  Nicotinate D-ribonucleoside <=> Nicotinate. Nicotinate D-ribonucleoside + Orthophosphate <=> Nicotinate + alpha-D-Ribose 1-phosphate + H+ (R02295, EC 2.4.2.1). Catalysed by purine-nucleoside phosphorylase: SSUD9_1457; purine-nucleoside phosphorylase: deoD (SSUD9_1456).
  Nicotinamide D-ribonucleotide <=> NAD+. ATP + Nicotinamide D-ribonucleotide <=> Diphosphate + NAD+ (R00137, EC 2.7.7.18). Catalysed by nicotinate-nucleotide adenylyltransferase: SSUD9_0396.
  NAD+ => NADP+. ATP + NAD+ <=> ADP + NADP+ (R00104, EC 2.7.1.23). Catalysed by NAD+ kinase: ppnK (SSUD9_1238).
  Nicotinamide D-ribonucleotide => Nicotinamide-beta-riboside. Nicotinamide D-ribonucleotide + H2O <=> Nicotinamide-beta-riboside + Orthophosphate (R02323, EC 3.1.3.5). Catalysed by 2',3'-cyclic-nucleotide 2'-phosphodiesterase / 3'-nucleotidase / 5'-nucleotidase: sntC; 5'-nucleotidase / UDP-sugar diphosphatase: SSUD9_2121.
  Nicotinamide-beta-riboside <=> Nicotinamide. Nicotinamide-beta-riboside + Orthophosphate <=> Nicotinamide + alpha-D-Ribose 1-phosphate (R02294, EC 2.4.2.1). Catalysed by purine-nucleoside phosphorylase: SSUD9_1457; purine-nucleoside phosphorylase: deoD.
